One subsystem of Mergem of draft translated to metanetx (mergem v1.1.0) (natJimenez/eukaryo_methods), a genome-scale metabolic model of an organism or community that the file does not name: 9 reactions and 22 genes.
The model file names no subsystems; reactions are grouped by the subsystem or pathway that their identifiers have in BiGG, VMH, KEGG or MetaCyc, so a group may be only a fragment of its pathway.

1. fructose-bisphosphate aldolase
   β-D-fructose 1,6-bisphosphate <-> D-glyceraldehyde 3-phosphate + glycerone phosphate  (cytosol)
   Genes: gp_EGW__ONE____FIVE____TWO____THREE____ZERO______FOUR____SIX______ONE__ or gp_EGW__ZERO____ONE____FIVE____NINE____SEVEN______FOUR____SIX______ONE__ or gp_EGW__ONE____ONE____SEVEN____TWO____FIVE______FOUR____SIX______ONE__ or gp_EGV__NINE____NINE____FOUR____TWO____EIGHT______FOUR____SIX______ONE__ or gp_EGW__ZERO____NINE____EIGHT____SIX____SEVEN______FOUR____SIX______ONE__

2. transketolase
   D-glyceraldehyde 3-phosphate + D-sedoheptulose 7-phosphate <-> D-ribose 5-phosphate + D-xylulose 5-phosphate  (cytosol)
   Genes: gp_EGW__ZERO____ZERO____SEVEN____ZERO____SIX______FOUR____SIX______ONE__ or gp_EGV__NINE____TWO____ZERO____SEVEN____SIX______FOUR____SIX______ONE__ or gp_EGV__NINE____THREE____SEVEN____NINE____FIVE______FOUR____SIX______ONE__

3. transketolase
   D-erythrose 4-phosphate + D-xylulose 5-phosphate <-> β-D-fructofuranose 6-phosphate + D-glyceraldehyde 3-phosphate  (cytosol)
   Genes: gp_EGW__ZERO____ZERO____SEVEN____ZERO____SIX______FOUR____SIX______ONE__ or gp_EGV__NINE____TWO____ZERO____SEVEN____SIX______FOUR____SIX______ONE__ or gp_EGV__NINE____THREE____SEVEN____NINE____FIVE______FOUR____SIX______ONE__

4. triose-phosphate isomerase
   D-glyceraldehyde 3-phosphate <-> glycerone phosphate  (cytosol)
   Genes: gp_EGW__ZERO____ZERO____ZERO____SIX____EIGHT______FOUR____SIX______ONE__ or gp_EGW__ZERO____FOUR____THREE____FIVE____FOUR______FOUR____SIX______ONE__ or gp_EGW__ZERO____FIVE____FIVE____SEVEN____FIVE______FOUR____SIX______ONE__ or gp_EGV__NINE____NINE____ZERO____ZERO____FOUR______FOUR____SIX______ONE__

5. sedoheptulose bisphosphate aldolase
   glycerone phosphate + D-erythrose 4-phosphate <-> D-sedoheptulose 1,7-bisphosphate  (cytosol)
   Genes: gp_EGW__ONE____FIVE____TWO____THREE____ZERO______FOUR____SIX______ONE__ or gp_EGW__ZERO____ONE____FIVE____NINE____SEVEN______FOUR____SIX______ONE__ or gp_EGW__ONE____ONE____SEVEN____TWO____FIVE______FOUR____SIX______ONE__ or gp_EGV__NINE____NINE____FOUR____TWO____EIGHT______FOUR____SIX______ONE__ or gp_EGW__ZERO____NINE____EIGHT____SIX____SEVEN______FOUR____SIX______ONE__

6. ribulose-phosphate 3-epimerase
   D-ribulose 5-phosphate <-> D-xylulose 5-phosphate  (cytosol)
   Genes: gp_EGV__NINE____ONE____NINE____FOUR____FOUR______FOUR____SIX______ONE__

7. ribose-5-phosphate isomerase A
   D-ribose 5-phosphate <-> D-ribulose 5-phosphate  (cytosol)
   Genes: gp_EGW__ONE____TWO____ZERO____ZERO____ONE______FOUR____SIX______ONE__ or gp_EGW__ZERO____THREE____SIX____FIVE____SEVEN______FOUR____SIX______ONE__

8. fructose-1,6-bisphosphatase
   β-D-fructose 1,6-bisphosphate + H2O -> β-D-fructofuranose 6-phosphate + phosphate  (cytosol)
   Genes: gp_EGW__ONE____FOUR____SIX____ONE____SEVEN______FOUR____SIX______ONE__ or gp_EGW__ONE____FOUR____SIX____ONE____SIX______FOUR____SIX______ONE__

9. phosphoglycerate kinase
   3-phospho-D-glycerate + ATP <-> 3-phospho-D-glyceroyl-phosphate + ADP  (cytosol)
   Genes: gp_EGW__ZERO____THREE____SEVEN____NINE____THREE______FOUR____SIX______ONE__ or gp_EGW__ZERO____ZERO____THREE____ONE____TWO______FOUR____SIX______ONE__ or gp_EGW__ZERO____SEVEN____SIX____NINE____THREE______FOUR____SIX______ONE__ or gp_EGW__ZERO____FIVE____EIGHT____THREE____THREE______FOUR____SIX______ONE__ or gp_EGW__ZERO____THREE____SEVEN____NINE____TWO______FOUR____SIX______ONE__

Genes: gp_EGW__ZERO____ZERO____SEVEN____ZERO____SIX______FOUR____SIX______ONE__, gp_EGV__NINE____TWO____ZERO____SEVEN____SIX______FOUR____SIX______ONE__, gp_EGV__NINE____THREE____SEVEN____NINE____FIVE______FOUR____SIX______ONE__, gp_EGW__ONE____FIVE____TWO____THREE____ZERO______FOUR____SIX______ONE__, gp_EGW__ZERO____ONE____FIVE____NINE____SEVEN______FOUR____SIX______ONE__, gp_EGW__ONE____ONE____SEVEN____TWO____FIVE______FOUR____SIX______ONE__, gp_EGV__NINE____NINE____FOUR____TWO____EIGHT______FOUR____SIX______ONE__, gp_EGW__ZERO____NINE____EIGHT____SIX____SEVEN______FOUR____SIX______ONE__, gp_EGW__ONE____FOUR____SIX____ONE____SEVEN______FOUR____SIX______ONE__, gp_EGW__ONE____FOUR____SIX____ONE____SIX______FOUR____SIX______ONE__, gp_EGW__ZERO____THREE____SEVEN____NINE____THREE______FOUR____SIX______ONE__, gp_EGW__ZERO____ZERO____THREE____ONE____TWO______FOUR____SIX______ONE__, gp_EGW__ZERO____SEVEN____SIX____NINE____THREE______FOUR____SIX______ONE__, gp_EGW__ZERO____FIVE____EIGHT____THREE____THREE______FOUR____SIX______ONE__, gp_EGW__ZERO____THREE____SEVEN____NINE____TWO______FOUR____SIX______ONE__, gp_EGW__ONE____TWO____ZERO____ZERO____ONE______FOUR____SIX______ONE__, gp_EGW__ZERO____THREE____SIX____FIVE____SEVEN______FOUR____SIX______ONE__, gp_EGV__NINE____ONE____NINE____FOUR____FOUR______FOUR____SIX______ONE__, gp_EGW__ZERO____ZERO____ZERO____SIX____EIGHT______FOUR____SIX______ONE__, gp_EGW__ZERO____FOUR____THREE____FIVE____FOUR______FOUR____SIX______ONE__, gp_EGW__ZERO____FIVE____FIVE____SEVEN____FIVE______FOUR____SIX______ONE__, gp_EGV__NINE____NINE____ZERO____ZERO____FOUR______FOUR____SIX______ONE__

Subsystem: Calvin-Benson-Bassham cycle